# Degradation of aromatic compounds - Mammaliicoccus lentus
KEGG pathway mlen01220
Organism: Mammaliicoccus lentus (Prokaryotes > Bacteria > Bacilli > Mammaliicoccus)
Projected from a reference pathway through KEGG orthologs, so not all of it need apply to this organism.
Class: Pathway map

[Reactions]
Catechol => 2-Hydroxymuconate semialdehyde. Catechol + Oxygen <=> 2-Hydroxymuconate semialdehyde (R00816, EC 1.13.11.2). Catalysed by catechol 2,3-dioxygenase: H3V22_01070.
2-Hydroxymuconate <=> gamma-Oxalocrotonate (R03966, EC 5.3.2.6). Catalysed by 4-oxalocrotonate tautomerase: H3V22_01560.
4-Methylcatechol => 2-Hydroxy-5-methyl-cis,cis-muconic semialdehyde. 4-Methylcatechol + Oxygen <=> 2-Hydroxy-5-methyl-cis,cis-muconic semialdehyde (R05295, EC 1.13.11.2). Catalysed by catechol 2,3-dioxygenase: H3V22_01070.
2-Hydroxy-5-methyl-cis,cis-muconate <=> 2-Oxo-5-methyl-cis-muconate (R05389, EC 5.3.2.6). Catalysed by 4-oxalocrotonate tautomerase: H3V22_01560.
2-Oxo-2,3-dihydrofuran-5-acetate => 3-Oxoadipate. 2-Oxo-2,3-dihydrofuran-5-acetate + H2O <=> 3-Oxoadipate (R02991, EC 3.1.1.24). Catalysed by 3-oxoadipate enol-lactonase: H3V22_10510.
2,3-Dihydroxytoluene => 2-Hydroxy-6-keto-2,4-heptadienoate. 2,3-Dihydroxytoluene + Oxygen <=> 2-Hydroxy-6-keto-2,4-heptadienoate (R04089, EC 1.13.11.2). Catalysed by catechol 2,3-dioxygenase: H3V22_01070.
3-Vinylcatechol => 2-Hydroxy-6-oxoocta-2,4,7-trienoate. 3-Vinylcatechol + Oxygen <=> 2-Hydroxy-6-oxoocta-2,4,7-trienoate (R05404, EC 1.13.11.2). Catalysed by catechol 2,3-dioxygenase: H3V22_01070.
